De Novo Triacylglycerol Biosynthesis TG(22:0/i-16:0/i-20:0) (SMP0102722, PW103762)

Organism: Mus musculus
Category: Metabolic

Summary
A triglyceride (TG, triacylglycerol, TAG, or triacylglyceride) is an ester derived from glycerol and three fatty acids. Triglycerides are the main constituents of body fat in humans and other animals, as well as vegetable fat. They are also present in the blood to enable the bidirectional transference of adipose fat and blood glucose from the liver, and are a major component of human skin oils (Wikipedia). De novo biosynthesis of triglycerides is also known as the phosphatidic acid pathway, and it is mainly associated with the liver and adipose tissue. All membrane-localized enzymes are coloured dark green in the image. First, dihydroxyacetone phosphate (or glycerone phosphate) from glycolysis is used by the cytosolic enzyme glycerol-3-phosphate dehydrogenase [NAD(+)] to synthesize sn-glycerol 3-phosphate. Second, the mitochondrial outer membrane enzyme glycerol-3-phosphate acyltransferase esterifies an acyl-group to the sn-1 position of sn-glycerol 3-phosphate to form 1-acyl-sn-glycerol 3-phosphate (lysophosphatidic acid or LPA). The next three steps are localized to the endoplasmic reticulum membrane. The enzyme 1-acyl-sn-glycerol-3-phosphate acyltransferase converts LPA into phosphatidic acid (1,2-diacyl-sn-glycerol 3-phosphate) by esterifying an acyl-group to the sn-2 position of the glycerol backbone. Next, magnesium-dependent phosphatidate phosphatase catalyzes the conversion of phosphatidic acid into diacylglycerol. Last, the enzyme diacylglycerol O-acyltransferase synthesizes triacylglycerol from diacylglycerol and a fatty acyl-CoA.

Proteins
Diacylglycerol O-acyltransferase 1 (Dgat1, Q9Z2A7); Glycerol-3-phosphate acyltransferase 1, mitochondrial (Gpam, Q61586); Phosphatidate phosphatase LPIN1 (Lpin1, Q91ZP3); 1-acyl-sn-glycerol-3-phosphate acyltransferase beta (Agpat2, Q8K3K7); Glycerol-3-phosphate dehydrogenase [NAD(+)], cytoplasmic (Gpd1, P13707)

Metabolites
Coenzyme A; DG(22:0/i-16:0/0:0); Dihydroxyacetone phosphate; Docosanoyl-CoA; Glycerol 3-phosphate; Hydrogen Ion; Isoeicosanoyl-CoA; Isohexadecanoyl-CoA; LPA(22:0/0:0); NAD; NADH; PA(22:0/i-16:0); Phosphate; TG(22:0/i-16:0/i-20:0); Water

Reactions and transport
1. NADH + Dihydroxyacetone phosphate + Hydrogen Ion => NAD + Glycerol 3-phosphate; enzyme: Glycerol-3-phosphate dehydrogenase [NAD(+)], cytoplasmic (Gpd1)
2. Docosanoyl-CoA + Glycerol 3-phosphate => Coenzyme A + LPA(22:0/0:0); enzyme: Glycerol-3-phosphate acyltransferase 1, mitochondrial (Gpam)
3. Transport: LPA(22:0/0:0) [Mitochondrial Outer Membrane] => LPA(22:0/0:0) [Endoplasmic Reticulum Membrane]
4. Isohexadecanoyl-CoA + LPA(22:0/0:0) => Coenzyme A + PA(22:0/i-16:0); enzyme: 1-acyl-sn-glycerol-3-phosphate acyltransferase beta (Agpat2)
5. Water + PA(22:0/i-16:0) => DG(22:0/i-16:0/0:0) + Phosphate; enzyme: Phosphatidate phosphatase LPIN1 (Lpin1)
6. DG(22:0/i-16:0/0:0) + Isoeicosanoyl-CoA => Coenzyme A + TG(22:0/i-16:0/i-20:0); enzyme: Diacylglycerol O-acyltransferase 1 (Dgat1)

Linked pathways
Glycolysis via Dihydroxyacetone phosphate